# Biosynthesis of cofactors - Delftia sp. Cs1-4 (part 1 of 2)
KEGG pathway del01240
Organism: Delftia sp. Cs1-4 (Prokaryotes > Bacteria > Betaproteobacteria > Delftia)
Projected from a reference pathway through KEGG orthologs, so not all of it need apply to this organism.
Class: Pathway map

[Heme biosynthesis, plants and bacteria, glutamate => heme (module M00121, complete in this genome)]
1) L-Glutamate => L-Glutamyl-tRNA(Glu). tRNA(Glu) + L-Glutamate + ATP <=> L-Glutamyl-tRNA(Glu) + Diphosphate + AMP (R05578, EC 6.1.1.17). Catalysed by glutamyl-tRNA synthetase: DelCs14_2087.
2) L-Glutamyl-tRNA(Glu) => (S)-4-Amino-5-oxopentanoate. L-Glutamyl-tRNA(Glu) + NADPH + H+ <=> (S)-4-Amino-5-oxopentanoate + tRNA(Glu) + NADP+ (R04109, EC 1.2.1.70). Catalysed by glutamyl-tRNA reductase: DelCs14_1135.
3) (S)-4-Amino-5-oxopentanoate => 5-Aminolevulinate. 5-Aminolevulinate <=> (S)-4-Amino-5-oxopentanoate (R02272, EC 5.4.3.8). Catalysed by glutamate-1-semialdehyde 2,1-aminomutase: DelCs14_4965.
4) 5-Aminolevulinate => Porphobilinogen. 2 5-Aminolevulinate <=> Porphobilinogen + 2 H2O (R00036, EC 4.2.1.24). Catalysed by porphobilinogen synthase: DelCs14_0393.
5) Porphobilinogen => Hydroxymethylbilane. 4 Porphobilinogen + H2O <=> Hydroxymethylbilane + 4 Ammonia (R00084, EC 2.5.1.61). Catalysed by hydroxymethylbilane synthase: DelCs14_4456.
6) Hydroxymethylbilane => Uroporphyrinogen III. Hydroxymethylbilane <=> Uroporphyrinogen III + H2O (R03165, EC 4.2.1.75). Catalysed by uroporphyrinogen-III synthase: DelCs14_4457.
7) Uroporphyrinogen III => Coproporphyrinogen III. Uroporphyrinogen III <=> Coproporphyrinogen III + 4 CO2 (R03197, EC 4.1.1.37). Catalysed by uroporphyrinogen decarboxylase: DelCs14_0510.
8) Coproporphyrinogen III => Protoporphyrinogen IX. Coproporphyrinogen III + Oxygen <=> Protoporphyrinogen IX + 2 CO2 + 2 H2O (R03220, EC 1.3.3.3). Catalysed by coproporphyrinogen III oxidase: DelCs14_3296. Alternatively: Coproporphyrinogen III + 2 S-Adenosyl-L-methionine <=> Protoporphyrinogen IX + 2 CO2 + 2 L-Methionine + 2 5'-Deoxyadenosine (R06895, EC 1.3.98.3). Catalysed by oxygen-independent coproporphyrinogen III oxidase: DelCs14_3974.
9) Protoporphyrinogen IX => Protoporphyrin. Protoporphyrinogen IX + 3 Acceptor <=> Protoporphyrin + 3 Reduced acceptor (R12605, EC 1.3.99.-). Catalysed by protoporphyrinogen IX oxidase: DelCs14_0394.
10) Protoporphyrin => Heme. Protoporphyrin + Fe2+ <=> Heme + 2 H+ (R00310, EC 4.98.1.1). Catalysed by protoporphyrin/coproporphyrin ferrochelatase: DelCs14_4091.

[Cobalamin biosynthesis, aerobic, uroporphyrinogen III => precorrin 2 => cobyrinate a,c-diamide (module M00925, complete in this genome)]
1) Uroporphyrinogen III => Precorrin 2. 2 S-Adenosyl-L-methionine + Uroporphyrinogen III <=> 2 S-Adenosyl-L-homocysteine + Precorrin 2 (R03194, EC 2.1.1.107). Catalysed by uroporphyrin-III C-methyltransferase: DelCs14_4289; uroporphyrin-III C-methyltransferase: DelCs14_4458.
2) Precorrin 2 => Precorrin 3A. S-Adenosyl-L-methionine + Precorrin 2 <=> S-Adenosyl-L-homocysteine + Precorrin 3A + H+ (R03948, EC 2.1.1.130). Catalysed by precorrin-2/cobalt-factor-2 C20-methyltransferase: DelCs14_0750.
3) Precorrin 3A => Precorrin 3B. Precorrin 3A + Oxygen + NADH + H+ <=> Precorrin 3B + NAD+ + H2O (R05217, EC 1.14.13.83). Catalysed by precorrin-3B synthase: DelCs14_0748.
4) Precorrin 3B => Precorrin 4. S-Adenosyl-L-methionine + Precorrin 3B <=> S-Adenosyl-L-homocysteine + Precorrin 4 (R05180, EC 2.1.1.131). Catalysed by precorrin-3B C17-methyltransferase / cobalt-factor III methyltransferase: DelCs14_0751.
5) Precorrin 4 => Precorrin 5. S-Adenosyl-L-methionine + Precorrin 4 <=> S-Adenosyl-L-homocysteine + Precorrin 5 (R05181, EC 2.1.1.133). Catalysed by precorrin-4/cobalt-precorrin-4 C11-methyltransferase: DelCs14_0755.
6) Precorrin 5 => Precorrin 6X. Precorrin 6X + Acetate + S-Adenosyl-L-homocysteine <=> Precorrin 5 + S-Adenosyl-L-methionine + H2O (R05219, EC 2.1.1.152). Catalysed by precorrin-6A synthase: DelCs14_0756.
7) Precorrin 6X => Precorrin 6Y. Precorrin 6Y + NADP+ <=> Precorrin 6X + NADPH + H+ (R05150, EC 1.3.1.54). Catalysed by precorrin-6A/cobalt-precorrin-6A reductase: DelCs14_0752.
8) Precorrin 6Y => Precorrin 8X. 2 S-Adenosyl-L-methionine + Precorrin 6Y <=> 2 S-Adenosyl-L-homocysteine + Precorrin 8X + CO2 (R05149, EC 2.1.1.132). Catalysed by precorrin-6B C5,15-methyltransferase / cobalt-precorrin-6B C5,C15-methyltransferase: DelCs14_0753.
9) Precorrin 8X <=> Hydrogenobyrinate (R05177, EC 5.4.99.61). Catalysed by precorrin-8X/cobalt-precorrin-8 methylmutase: DelCs14_0749.
10) Hydrogenobyrinate => Hydrogenobyrinate a,c diamide. Hydrogenobyrinate + 2 L-Glutamine + 2 ATP + 2 H2O <=> Hydrogenobyrinate a,c diamide + 2 Orthophosphate + 2 L-Glutamate + 2 ADP (R05224, EC 6.3.5.9). Catalysed by cobyrinic acid a,c-diamide synthase: DelCs14_3967.
11) Hydrogenobyrinate a,c diamide => Cob(II)yrinate a,c diamide. Hydrogenobyrinate a,c diamide + Cobalt ion + ATP + H2O <=> Cob(II)yrinate a,c diamide + Orthophosphate + ADP + H+ (R05227, EC 6.6.1.2). Catalysed by cobaltochelatase CobN: DelCs14_0854; cobaltochelatase CobS: DelCs14_4707; cobaltochelatase CobT: DelCs14_4706.

[Cobalamin biosynthesis, cobyrinate a,c-diamide => cobalamin (module M00122, complete in this genome)]
1) Cob(II)yrinate a,c diamide => Adenosyl cobyrinate a,c diamide. 2 ATP + 2 Cob(II)yrinate a,c diamide + [Reduced NADPH---hemoprotein reductase] <=> 2 Triphosphate + 2 Adenosyl cobyrinate a,c diamide + [Oxidized NADPH---hemoprotein reductase] (R12184, EC 2.5.1.17). Catalysed by cob(I)alamin adenosyltransferase: DelCs14_0068; cob(I)alamin adenosyltransferase: DelCs14_3957.
2) Adenosyl cobyrinate a,c diamide => Adenosyl cobyrinate hexaamide. Adenosyl cobyrinate a,c diamide + 4 L-Glutamine + 4 ATP + 4 H2O <=> Adenosyl cobyrinate hexaamide + 4 L-Glutamate + 4 Orthophosphate + 4 ADP (R05225, EC 6.3.5.10). Catalysed by adenosylcobyric acid synthase: DelCs14_3953.
3) Adenosyl cobyrinate hexaamide => Adenosyl cobinamide. ATP + Adenosyl cobyrinate hexaamide + (R)-1-Aminopropan-2-ol <=> ADP + Orthophosphate + Adenosyl cobinamide (R07302, EC 6.3.1.10). Catalysed by adenosylcobinamide-phosphate synthase: DelCs14_1271, DelCs14_3955.
4) Adenosyl cobinamide => Adenosyl cobinamide phosphate. Adenosyl cobinamide + ATP <=> Adenosyl cobinamide phosphate + ADP (R05221, EC 2.7.1.156). Catalysed by adenosylcobinamide kinase / adenosylcobinamide-phosphate guanylyltransferase: DelCs14_3966. Alternatively: Adenosyl cobinamide + GTP <=> Adenosyl cobinamide phosphate + GDP (R06558, EC 2.7.1.156). Catalysed by adenosylcobinamide kinase / adenosylcobinamide-phosphate guanylyltransferase: DelCs14_3966.
Alternative to steps 3-4: Adenosyl cobyrinate hexaamide => Adenosyl cobinamide phosphate. Adenosyl cobyrinate hexaamide + D-1-Aminopropan-2-ol O-phosphate + ATP <=> Adenosyl cobinamide phosphate + ADP + Orthophosphate (R06529, EC 6.3.1.10). Catalysed by adenosylcobinamide-phosphate synthase: DelCs14_1271, DelCs14_3955.
5) Adenosyl cobinamide phosphate => Adenosine-GDP-cobinamide. Adenosyl cobinamide phosphate + GTP <=> Adenosine-GDP-cobinamide + Diphosphate (R05222, EC 2.7.7.62). Catalysed by adenosylcobinamide kinase / adenosylcobinamide-phosphate guanylyltransferase: DelCs14_3966.
6) New starting compound: Dimethylbenzimidazole => N1-(5-Phospho-alpha-D-ribosyl)-5,6-dimethylbenzimidazole. Nicotinate D-ribonucleotide + Dimethylbenzimidazole <=> Nicotinate + N1-(5-Phospho-alpha-D-ribosyl)-5,6-dimethylbenzimidazole + H+ (R04148, EC 2.4.2.21). Catalysed by nicotinate-nucleotide--dimethylbenzimidazole phosphoribosyltransferase: DelCs14_3941.
7) N1-(5-Phospho-alpha-D-ribosyl)-5,6-dimethylbenzimidazole => alpha-Ribazole. N1-(5-Phospho-alpha-D-ribosyl)-5,6-dimethylbenzimidazole + H2O <=> alpha-Ribazole + Orthophosphate (R04594, EC 3.1.3.73). Catalysed by alpha-ribazole phosphatase: DelCs14_0914.
8) Adenosine-GDP-cobinamide + alpha-Ribazole => Cobamide coenzyme. Cobamide coenzyme + GMP <=> Adenosine-GDP-cobinamide + alpha-Ribazole (R05223, EC 2.7.8.26). Catalysed by adenosylcobinamide-GDP ribazoletransferase: DelCs14_0915.

[Riboflavin biosynthesis, plants and bacteria, GTP => riboflavin/FMN/FAD (module M00125, complete in this genome)]
1) GTP => 2,5-Diamino-6-(5-phospho-D-ribosylamino)pyrimidin-4(3H)-one. GTP + 4 H2O <=> Formate + 2,5-Diamino-6-(5-phospho-D-ribosylamino)pyrimidin-4(3H)-one + 2 Orthophosphate (R00425, EC 3.5.4.25). Catalysed by 3,4-dihydroxy 2-butanone 4-phosphate synthase / GTP cyclohydrolase II: DelCs14_4195.
2) 2,5-Diamino-6-(5-phospho-D-ribosylamino)pyrimidin-4(3H)-one => 5-Amino-6-(5'-phosphoribosylamino)uracil. 2,5-Diamino-6-(5-phospho-D-ribosylamino)pyrimidin-4(3H)-one + H2O <=> 5-Amino-6-(5'-phosphoribosylamino)uracil + Ammonia (R03459, EC 3.5.4.26). Catalysed by diaminohydroxyphosphoribosylaminopyrimidine deaminase / 5-amino-6-(5-phosphoribosylamino)uracil reductase: DelCs14_1416.
3) 5-Amino-6-(5'-phosphoribosylamino)uracil => 5-Amino-6-(5'-phospho-D-ribitylamino)uracil. 5-Amino-6-(5'-phospho-D-ribitylamino)uracil + NADP+ <=> 5-Amino-6-(5'-phosphoribosylamino)uracil + NADPH + H+ (R03458, EC 1.1.1.193). Catalysed by diaminohydroxyphosphoribosylaminopyrimidine deaminase / 5-amino-6-(5-phosphoribosylamino)uracil reductase: DelCs14_1416.
4) 5-Amino-6-(5'-phospho-D-ribitylamino)uracil => 5-Amino-6-(1-D-ribitylamino)uracil. 5-Amino-6-(5'-phospho-D-ribitylamino)uracil + H2O <=> 5-Amino-6-(1-D-ribitylamino)uracil + Orthophosphate (R07280, EC 3.1.3.104). Catalysed by FMN hydrolase / 5-amino-6-(5-phospho-D-ribitylamino)uracil phosphatase: DelCs14_4090.
5) New starting compound: D-Ribulose 5-phosphate => L-3,4-Dihydroxybutan-2-one 4-phosphate. D-Ribulose 5-phosphate <=> L-3,4-Dihydroxybutan-2-one 4-phosphate + Formate (R07281, EC 4.1.99.12). Catalysed by 3,4-dihydroxy 2-butanone 4-phosphate synthase / GTP cyclohydrolase II: DelCs14_4195.
6) 5-Amino-6-(1-D-ribitylamino)uracil + L-3,4-Dihydroxybutan-2-one 4-phosphate => 6,7-Dimethyl-8-(D-ribityl)lumazine. 5-Amino-6-(1-D-ribitylamino)uracil + L-3,4-Dihydroxybutan-2-one 4-phosphate <=> 6,7-Dimethyl-8-(D-ribityl)lumazine + 2 H2O + Orthophosphate (R04457, EC 2.5.1.78). Catalysed by 6,7-dimethyl-8-ribityllumazine synthase: DelCs14_4196, DelCs14_4492.
7) 6,7-Dimethyl-8-(D-ribityl)lumazine => Riboflavin. 2 6,7-Dimethyl-8-(D-ribityl)lumazine <=> Riboflavin + 5-Amino-6-(1-D-ribitylamino)uracil (R00066, EC 2.5.1.9). Catalysed by riboflavin synthase: DelCs14_0877.
8) Riboflavin => FMN. ATP + Riboflavin <=> ADP + FMN (R00549, EC 2.7.1.26). Catalysed by riboflavin kinase / FMN adenylyltransferase: DelCs14_1227.
9) FMN => FAD. ATP + FMN <=> Diphosphate + FAD (R00161, EC 2.7.7.2). Catalysed by riboflavin kinase / FMN adenylyltransferase: DelCs14_1227.

[Tetrahydrofolate biosynthesis, GTP => THF (module M00126, complete in this genome)]
1) GTP => Formamidopyrimidine nucleoside triphosphate. GTP + H2O <=> Formamidopyrimidine nucleoside triphosphate (R00428, EC 3.5.4.16). Catalysed by GTP cyclohydrolase IA: DelCs14_1161; GTP cyclohydrolase IB: DelCs14_3153.
2) Formamidopyrimidine nucleoside triphosphate => 2,5-Diaminopyrimidine nucleoside triphosphate. Formamidopyrimidine nucleoside triphosphate + H2O <=> 2,5-Diaminopyrimidine nucleoside triphosphate + Formate (R05046, EC 3.5.4.16). Catalysed by GTP cyclohydrolase IA: DelCs14_1161; GTP cyclohydrolase IB: DelCs14_3153.
3) 2,5-Diaminopyrimidine nucleoside triphosphate <=> 2,5-Diamino-6-(5'-triphosphoryl-3',4'-trihydroxy-2'-oxopentyl)-amino-4-oxopyrimidine (R05048, EC 3.5.4.16). Catalysed by GTP cyclohydrolase IA: DelCs14_1161; GTP cyclohydrolase IB: DelCs14_3153.
4) 2,5-Diamino-6-(5'-triphosphoryl-3',4'-trihydroxy-2'-oxopentyl)-amino-4-oxopyrimidine => 7,8-Dihydroneopterin 3'-triphosphate. 7,8-Dihydroneopterin 3'-triphosphate + H2O <=> 2,5-Diamino-6-(5'-triphosphoryl-3',4'-trihydroxy-2'-oxopentyl)-amino-4-oxopyrimidine (R04639, EC 3.5.4.16). Catalysed by GTP cyclohydrolase IA: DelCs14_1161; GTP cyclohydrolase IB: DelCs14_3153.
5) 7,8-Dihydroneopterin 3'-triphosphate => Dihydroneopterin phosphate. 7,8-Dihydroneopterin 3'-triphosphate + H2O <=> Dihydroneopterin phosphate + Diphosphate (R04638, EC 3.6.1.67). Catalysed by dihydroneopterin triphosphate diphosphatase: DelCs14_1159.
6) Dihydroneopterin phosphate => 7,8-Dihydroneopterin. Reaction R04621. No gene is listed for this step.
Alternative to steps 5-6: 7,8-Dihydroneopterin 3'-triphosphate => 7,8-Dihydroneopterin. 7,8-Dihydroneopterin 3'-triphosphate + 3 H2O <=> 7,8-Dihydroneopterin + 3 Orthophosphate (R04620, EC 3.1.3.1). Catalysed by alkaline phosphatase: DelCs14_1046, DelCs14_1047; alkaline phosphatase D: DelCs14_1583, DelCs14_2764, DelCs14_4299.
7) 7,8-Dihydroneopterin => 6-(Hydroxymethyl)-7,8-dihydropterin. 7,8-Dihydroneopterin <=> Glycolaldehyde + 6-(Hydroxymethyl)-7,8-dihydropterin (R03504, EC 4.1.2.25). Catalysed by 7,8-dihydroneopterin aldolase/epimerase/oxygenase: DelCs14_5271.
8) 6-(Hydroxymethyl)-7,8-dihydropterin => 6-Hydroxymethyl-7,8-dihydropterin diphosphate. ATP + 6-(Hydroxymethyl)-7,8-dihydropterin <=> AMP + 6-Hydroxymethyl-7,8-dihydropterin diphosphate (R03503, EC 2.7.6.3). Catalysed by 2-amino-4-hydroxy-6-hydroxymethyldihydropteridine diphosphokinase: DelCs14_4498.
9) From the product of step 7: 6-(Hydroxymethyl)-7,8-dihydropterin => Dihydropteroate. 6-(Hydroxymethyl)-7,8-dihydropterin + 4-Aminobenzoate <=> Dihydropteroate + H2O (R03066, EC 2.5.1.15). Catalysed by dihydropteroate synthase: DelCs14_1927.
10) From the product of step 8: 6-Hydroxymethyl-7,8-dihydropterin diphosphate => Dihydropteroate. 6-Hydroxymethyl-7,8-dihydropterin diphosphate + 4-Aminobenzoate <=> Diphosphate + Dihydropteroate (R03067, EC 2.5.1.15). Catalysed by dihydropteroate synthase: DelCs14_1927.
11) Dihydropteroate => Dihydrofolate. ATP + Dihydropteroate + L-Glutamate <=> ADP + Orthophosphate + Dihydrofolate (R02237, EC 6.3.2.12, 6.3.2.17). Catalysed by dihydrofolate synthase / folylpolyglutamate synthase: DelCs14_2082.
12) Dihydrofolate <=> Tetrahydrofolate. Tetrahydrofolate + NAD+ <=> Dihydrofolate + NADH + H+ (R00936, EC 1.5.1.3). Catalysed by dihydrofolate reductase: DelCs14_1880. Alternatively: Tetrahydrofolate + NADP+ <=> Dihydrofolate + NADPH + H+ (R00939, EC 1.5.1.3). Catalysed by dihydrofolate reductase: DelCs14_1880.

[Pyrimidine ribonucleotide biosynthesis, UMP => UDP/UTP,CDP/CTP (module M00052, complete in this genome)]
1) UMP <=> UDP. ATP + UMP <=> ADP + UDP (R00158, EC 2.7.4.22). Catalysed by uridylate kinase: DelCs14_1905.
2) UDP <=> UTP. ATP + UDP <=> ADP + UTP (R00156, EC 2.7.4.6). Catalysed by nucleoside-diphosphate kinase: DelCs14_1592.
3) UTP => CTP. ATP + UTP + Ammonia <=> ADP + Orthophosphate + CTP (R00571, EC 6.3.4.2). Catalysed by CTP synthase: DelCs14_1507. Alternatively: ATP + UTP + L-Glutamine + H2O <=> ADP + Orthophosphate + CTP + L-Glutamate (R00573, EC 6.3.4.2). Catalysed by CTP synthase: DelCs14_1507.
4) CTP <=> CDP. ATP + CDP <=> ADP + CTP (R00570, EC 2.7.4.6). Catalysed by nucleoside-diphosphate kinase: DelCs14_1592.

[Pantothenate biosynthesis, valine/L-aspartate => pantothenate (module M00119, complete in this genome)]
1) L-Valine <=> 3-Methyl-2-oxobutanoic acid. L-Valine + 2-Oxoglutarate <=> 3-Methyl-2-oxobutanoic acid + L-Glutamate (R01214, EC 2.6.1.42). Catalysed by branched-chain amino acid aminotransferase: DelCs14_0324.
2) 3-Methyl-2-oxobutanoic acid => 2-Dehydropantoate. 5,10-Methylenetetrahydrofolate + 3-Methyl-2-oxobutanoic acid + H2O <=> Tetrahydrofolate + 2-Dehydropantoate (R01226, EC 2.1.2.11). Catalysed by 3-methyl-2-oxobutanoate hydroxymethyltransferase: DelCs14_4818.
3) 2-Dehydropantoate => (R)-Pantoate. (R)-Pantoate + NADP+ <=> 2-Dehydropantoate + NADPH + H+ (R02472, EC 1.1.1.169). Catalysed by 2-dehydropantoate 2-reductase: DelCs14_1564, DelCs14_2312, DelCs14_4844, DelCs14_4987.
4) New starting compound: L-Aspartate => beta-Alanine. L-Aspartate <=> beta-Alanine + CO2 (R00489, EC 4.1.1.11). Catalysed by aspartate 1-decarboxylase: DelCs14_1648, DelCs14_4805.
5) (R)-Pantoate + beta-Alanine => Pantothenate. ATP + (R)-Pantoate + beta-Alanine <=> AMP + Diphosphate + Pantothenate (R02473, EC 6.3.2.1). Catalysed by pantoate--beta-alanine ligase: DelCs14_4819.

[Coenzyme A biosynthesis, pantothenate => CoA (module M00120, complete in this genome)]
1) Pantothenate => D-4'-Phosphopantothenate. ATP + Pantothenate <=> ADP + D-4'-Phosphopantothenate (R03018, EC 2.7.1.33). Catalysed by type III pantothenate kinase: DelCs14_5219.
2) D-4'-Phosphopantothenate => (R)-4'-Phosphopantothenoyl-L-cysteine. CTP + D-4'-Phosphopantothenate + L-Cysteine <=> CMP + Diphosphate + (R)-4'-Phosphopantothenoyl-L-cysteine (R04231, EC 6.3.2.5). Catalysed by phosphopantothenoylcysteine decarboxylase / phosphopantothenate---cysteine ligase: DelCs14_1508.
3) (R)-4'-Phosphopantothenoyl-L-cysteine => Pantetheine 4'-phosphate. (R)-4'-Phosphopantothenoyl-L-cysteine <=> Pantetheine 4'-phosphate + CO2 (R03269, EC 4.1.1.36). Catalysed by phosphopantothenoylcysteine decarboxylase / phosphopantothenate---cysteine ligase: DelCs14_1508.
4) Pantetheine 4'-phosphate => Dephospho-CoA. ATP + Pantetheine 4'-phosphate <=> Diphosphate + Dephospho-CoA (R03035, EC 2.7.7.3). Catalysed by pantetheine-phosphate adenylyltransferase: DelCs14_4837.
5) Dephospho-CoA => CoA. ATP + Dephospho-CoA <=> ADP + CoA (R00130, EC 2.7.1.24). Catalysed by dephospho-CoA kinase: DelCs14_1119.

[Biotin biosynthesis, pimeloyl-ACP/CoA => biotin (module M00123, complete in this genome)]
1) Pimeloyl-[acyl-carrier protein] => 8-Amino-7-oxononanoate. Pimeloyl-[acyl-carrier protein] + L-Alanine <=> 8-Amino-7-oxononanoate + Acyl-carrier protein + CO2 (R10124, EC 2.3.1.47). Catalysed by 8-amino-7-oxononanoate synthase: DelCs14_4808.
2) New starting compound: Pimeloyl-CoA => 8-Amino-7-oxononanoate. Pimeloyl-CoA + L-Alanine <=> 8-Amino-7-oxononanoate + CoA + CO2 (R03210, EC 2.3.1.47). Catalysed by 8-amino-7-oxononanoate synthase: DelCs14_4808.
3) 8-Amino-7-oxononanoate => 7,8-Diaminononanoate. S-Adenosyl-L-methionine + 8-Amino-7-oxononanoate <=> S-Adenosyl-4-methylthio-2-oxobutanoate + 7,8-Diaminononanoate (R03231, EC 2.6.1.62). Catalysed by adenosylmethionine---8-amino-7-oxononanoate aminotransferase: DelCs14_4806.
4) 7,8-Diaminononanoate => Dethiobiotin. ATP + 7,8-Diaminononanoate + CO2 <=> ADP + Orthophosphate + Dethiobiotin (R03182, EC 6.3.3.3). Catalysed by dethiobiotin synthetase: DelCs14_4807.
5) Dethiobiotin => Biotin. Dethiobiotin + Sulfur donor + 2 S-Adenosyl-L-methionine + 2 e- + 2 H+ <=> Biotin + 2 L-Methionine + 2 5'-Deoxyadenosine (R01078, EC 2.8.1.6). Catalysed by biotin synthase: DelCs14_3043.

[Adenine ribonucleotide biosynthesis, IMP => ADP,ATP (module M00049, complete in this genome)]
1) IMP => N6-(1,2-Dicarboxyethyl)-AMP. GTP + IMP + L-Aspartate <=> GDP + Orthophosphate + N6-(1,2-Dicarboxyethyl)-AMP (R01135, EC 6.3.4.4). Catalysed by adenylosuccinate synthase: DelCs14_1606, DelCs14_4113.
2) N6-(1,2-Dicarboxyethyl)-AMP => AMP. N6-(1,2-Dicarboxyethyl)-AMP <=> Fumarate + AMP (R01083, EC 4.3.2.2). Catalysed by adenylosuccinate lyase: DelCs14_5679.
3) AMP => ADP. ATP + AMP <=> 2 ADP (R00127, EC 2.7.4.3). Catalysed by adenylate kinase: DelCs14_3234.
4) ADP => ATP. ATP + NDP <=> ADP + Nucleoside triphosphate (R00331, EC 2.7.4.6). Catalysed by nucleoside-diphosphate kinase: DelCs14_1592.

[Lipoic acid biosynthesis, plants and bacteria, octanoyl-ACP => dihydrolipoyl-E2/H (module M00881, complete in this genome)]
1) Octanoyl-[acp] => [Lipoyl-carrier protein E2]-N6-octanoyl-L-lysine. Octanoyl-[acp] + Lipoyl-carrier protein E2 <=> [Lipoyl-carrier protein E2]-N6-octanoyl-L-lysine + Acyl-carrier protein (R12427, EC 2.3.1.181). Catalysed by lipoyl(octanoyl) transferase: DelCs14_0424.
2) [Lipoyl-carrier protein E2]-N6-octanoyl-L-lysine => Enzyme N6-(dihydrolipoyl)lysine. [Lipoyl-carrier protein E2]-N6-octanoyl-L-lysine + [Fe-S] cluster scaffold protein carrying a [4Fe-4S]2+ cluster + 2 S-Adenosyl-L-methionine + 2 Reduced [2Fe-2S] ferredoxin + 8 H+ <=> Enzyme N6-(dihydrolipoyl)lysine + [Fe-S] cluster scaffold protein + 2 Hydrogen sulfide + 4 Fe2+ + 2 L-Methionine + 2 5'-Deoxyadenosine + 2 Oxidized [2Fe-2S] ferredoxin (R12423, EC 2.8.1.8). Catalysed by lipoyl synthase: DelCs14_0423.
3) From the substrate of step 1: Octanoyl-[acp] => [Glycine cleavage system H]-N6-octanoyl-L-lysine. Octanoyl-[acp] + Glycine cleavage system H <=> [Glycine cleavage system H]-N6-octanoyl-L-lysine + Acyl-carrier protein (R12428, EC 2.3.1.181). Catalysed by lipoyl(octanoyl) transferase: DelCs14_0424.
4) [Glycine cleavage system H]-N6-octanoyl-L-lysine => Dihydrolipoylprotein. [Glycine cleavage system H]-N6-octanoyl-L-lysine + [Fe-S] cluster scaffold protein carrying a [4Fe-4S]2+ cluster + 2 S-Adenosyl-L-methionine + 2 Reduced [2Fe-2S] ferredoxin + 8 H+ <=> Dihydrolipoylprotein + [Fe-S] cluster scaffold protein + 2 Hydrogen sulfide + 4 Fe2+ + 2 L-Methionine + 2 5'-Deoxyadenosine + 2 Oxidized [2Fe-2S] ferredoxin (R12424, EC 2.8.1.8). Catalysed by lipoyl synthase: DelCs14_0423.

[Glutathione biosynthesis, glutamate => glutathione (module M00118, complete in this genome)]
1) L-Glutamate => gamma-L-Glutamyl-L-cysteine. ATP + L-Glutamate + L-Cysteine <=> ADP + Orthophosphate + gamma-L-Glutamyl-L-cysteine (R00894, EC 6.3.2.2). Catalysed by glutamate---cysteine ligase: DelCs14_4191, DelCs14_5874.
2) gamma-L-Glutamyl-L-cysteine => Glutathione. ATP + gamma-L-Glutamyl-L-cysteine + Glycine <=> ADP + Orthophosphate + Glutathione (R00497, EC 6.3.2.3). Catalysed by glutathione synthase: DelCs14_5871.

[Cobalamin biosynthesis, anaerobic, uroporphyrinogen III => sirohydrochlorin => cobyrinate a,c-diamide (module M00924, partly present)]
1) Uroporphyrinogen III => Precorrin 2. Reaction R03194 (DelCs14_4289, DelCs14_4458), as in step 1 of module M00925.
2) Precorrin 2 => Sirohydrochlorin. Reaction R03947. No gene is listed for this step.
3) Sirohydrochlorin => Cobalt-sirohydrochlorin. Sirohydrochlorin + Cobalt ion <=> Cobalt-sirohydrochlorin + 2 H+ (R05807, EC 4.99.1.3). Catalysed by sirohydrochlorin cobaltochelatase: DelCs14_3279.
4) Cobalt-sirohydrochlorin => Cobalt-factor III. Cobalt-sirohydrochlorin + S-Adenosyl-L-methionine <=> Cobalt-factor III + S-Adenosyl-L-homocysteine (R05808, EC 2.1.1.151). Catalysed by precorrin-2/cobalt-factor-2 C20-methyltransferase: DelCs14_0750.
5) Cobalt-factor III => Cobalt-precorrin 4. S-Adenosyl-L-methionine + Cobalt-factor III + Reduced acceptor <=> S-Adenosyl-L-homocysteine + Cobalt-precorrin 4 + Acceptor (R11580, EC 2.1.1.272). Catalysed by precorrin-3B C17-methyltransferase / cobalt-factor III methyltransferase: DelCs14_0751.
6) Cobalt-precorrin 4 => Cobalt-precorrin 5A. Cobalt-precorrin 4 + S-Adenosyl-L-methionine <=> Cobalt-precorrin 5A + S-Adenosyl-L-homocysteine (R05810, EC 2.1.1.271). Catalysed by precorrin-4/cobalt-precorrin-4 C11-methyltransferase: DelCs14_0755.
7) Cobalt-precorrin 5A => Cobalt-precorrin 5B. Cobalt-precorrin 5A + H2O <=> Cobalt-precorrin 5B + Acetaldehyde (R07772, EC 3.7.1.12). Catalysed by cobalt-precorrin 5A hydrolase: DelCs14_0754.
8) Cobalt-precorrin 5B => Cobalt-precorrin 6. Reaction R07773. No gene is listed for this step.
9) Cobalt-precorrin 6 => Cobalt-dihydro-precorrin 6. Cobalt-precorrin 6 + NADH + H+ <=> Cobalt-dihydro-precorrin 6 + NAD+ (R05812, EC 1.3.1.106). Catalysed by precorrin-6A/cobalt-precorrin-6A reductase: DelCs14_0752.
10) Cobalt-dihydro-precorrin 6 => Cobalt-precorrin 7. Cobalt-dihydro-precorrin 6 + S-Adenosyl-L-methionine <=> Cobalt-precorrin 7 + S-Adenosyl-L-homocysteine + CO2 (R07774, EC 2.1.1.196). Catalysed by precorrin-6B C5,15-methyltransferase / cobalt-precorrin-6B C5,C15-methyltransferase: DelCs14_0753.
11) Cobalt-precorrin 7 => Cobalt-precorrin 8. Cobalt-precorrin 7 + S-Adenosyl-L-methionine <=> Cobalt-precorrin 8 + S-Adenosyl-L-homocysteine (R07775, EC 2.1.1.289). Catalysed by precorrin-6B C5,15-methyltransferase / cobalt-precorrin-6B C5,C15-methyltransferase: DelCs14_0753.
12) Cobalt-precorrin 8 <=> Cobyrinate (R05814, EC 5.4.99.60). Catalysed by precorrin-8X/cobalt-precorrin-8 methylmutase: DelCs14_0749.
